Inositol phosphate metabolism in Xanthomonas axonopodis pv. citri (strain 306)
Subsystem of Path2Models BMID000000141738, a genome-scale metabolic model of Xanthomonas axonopodis pv. citri (strain 306). It holds 10 reactions and 15 genes.
The model assigns no subsystems; reactions are grouped by the KEGG pathway of their KEGG reaction, so a group may be only a fragment of its pathway. Arrows are two-way because the pipeline did not curate directions.

- glycerone phosphate ⇌ D-glyceraldehyde 3-phosphate in the intracellular. D-glyceraldehyde-3-phosphate aldose-ketose-isomerase (EC 5.3.1.1), encoded by XAC2707 or MetaCyc_GH55_2707_MONOMER.
- H2O + 1D-myo-inositol 3-phosphate(2-) ⇌ myo-inositol + phosphate in the intracellular. 1D-myo-Inositol 3-phosphate phosphohydrolase (EC 3.1.3.25), encoded by XAC2385.
- H2O + 1D-myo-inositol 4-phosphate(2-) ⇌ myo-inositol + phosphate in the intracellular. 1D-myo-Inositol 4-phosphate phosphohydrolase (EC 3.1.3.25), encoded by XAC2385.
- H2O + 1D-myo-inositol 1-phosphate(2-) ⇌ myo-inositol + phosphate in the intracellular. 1D-myo-Inositol 1-phosphate phosphohydrolase (EC 3.1.3.25), encoded by XAC2385.
- H2O + 1D-myo-inositol hexakisphosphate ⇌ 1D-myo-inositol 1,2,4,5,6-pentakisphosphate(10-) + phosphate in the intracellular. myo-Inositol-hexakisphosphate 3-phosphohydrolase (EC 3.1.3.62, 3.1.3.8), encoded by XAC2519.
- H2O + 1D-myo-inositol hexakisphosphate ⇌ 1D-myo-inositol 1,2,3,5,6-pentakisphosphate(10-) + phosphate in the intracellular. myo-inositol-hexakisphosphate 4-phosphohydrolase (EC 3.1.3.26, 3.1.3.62), encoded by XAC0557 or XAC0812 or XAC4132 or MetaCyc_GH55_557_MONOMER or MetaCyc_GH55_4132_MONOMER.
- H2O + a 1-phosphatidyl-1D-myo-inositol ⇌ 1,2-diacyl-sn-glycerol + 1D-myo-inositol 1-phosphate(2-) in the intracellular. 1-Phosphatidyl-D-myo-inositol inositolphosphohydrolase (EC 3.1.4.3, 4.6.1.13), encoded by XAC1024 or XAC3160.
- H2O + 1-phosphatidyl-1D-myo-inositol 3,4-bisphosphate ⇌ H(+) + 1D-myo-inositol 1,4,5-trisphosphate + 1,2-diacyl-sn-glycerol in the intracellular. 1-Phosphatidyl-1D-myo-inositol-4,5-bisphosphate inositoltrisphosphohydrolase (EC 3.1.4.11), encoded by MetaCyc_GH55_3159_MONOMER or MetaCyc_GH55_3160_MONOMER.
- CoA + 3-oxopropanoate + NAD(+) ⇌ NADH(2-) + CO(2) + acetyl-CoA(4-) in the intracellular. 3-Oxopropanoate:NAD+ oxidoreductase (decarboxylating, CoA-acetylating) (EC 1.2.1.-, 1.2.1.18, 1.2.1.27), encoded by XAC1312 or MetaCyc_GH55_1312_MONOMER.
- CO(2) + acetyl-CoA(4-) + NADPH ⇌ CoA + 3-oxopropanoate + NADP(+) in the intracellular. 3-Oxopropanoate:NADP+ oxidoreductase (decarboxylating, CoA-acetylating) (EC 1.2.1.-, 1.2.1.18), encoded by XAC1312.